One subsystem of Gut microbiome atlas model msp_0668, a genome-scale metabolic model of Coprococcus sp. CAG:782 (metagenomic species pangenome msp_0668): 4 reactions.
The model file names no subsystems; reactions are grouped by the subsystem or pathway that their identifiers have in BiGG, VMH, KEGG or MetaCyc, so a group may be only a fragment of its pathway.

1. Cortolone:NAD+ oxidoreductase, EC 1.1.1.53
   NADH + H+ + Urocortisone -> NAD + Cortolone  (cytosol)

2. Cortol:NAD+ oxidoreductase, EC 1.1.1.53
   NADH + H+ + Urocortisol -> NAD + Cortol  (cytosol)

3. 3alpha,20alpha,21-Trihydroxy-5beta-pregnane-11-one:NAD+, EC 1.1.1.53
   NADH + H+ + 5beta-Pregnane-3alpha,21-diol-11,20-dione -> NAD + 3alpha,20alpha,21-Trihydroxy-5beta-pregnane-11-one  (cytosol)

4. Pregnanediol:NAD+ oxidoreductase, EC 1.1.1.53
   NADH + H+ + 3alpha-Hydroxy-5beta-pregnane-20-one -> NAD + Diol  (cytosol)

Subsystem: Steroid hormone biosynthesis